SH3 and cysteine-rich domain-containing protein 2 (gene STAC2, UniProt Q6ZMT1, HMDBP10958, locus 17q12); also called 24b2/STAC2, Src homology 3 and cysteine-rich domain-containing protein 2 (part 1 of 2)

Organism: Homo sapiens
General function: Involved in intracellular signaling pathway
Domains: C1_1 (PF00130), SH3_1 (PF00018)

Associated metabolites
DG(14:0/14:0/0:0); DG(14:0/14:1(9Z)/0:0); DG(14:0/15:0/0:0); DG(14:0/16:0/0:0); DG(14:0/16:1(9Z)/0:0); DG(14:0/18:0/0:0); DG(14:0/18:1(11Z)/0:0); DG(14:0/18:1(9Z)/0:0); DG(14:0/18:2(9Z,12Z)/0:0); DG(14:0/18:3(6Z,9Z,12Z)/0:0); DG(14:0/18:3(9Z,12Z,15Z)/0:0); DG(14:0/18:4(6Z,9Z,12Z,15Z)/0:0); DG(14:0/20:0/0:0); DG(14:0/20:1(11Z)/0:0); DG(14:0/20:2(11Z,14Z)/0:0); DG(14:0/20:3(5Z,8Z,11Z)/0:0); DG(14:0/20:3(8Z,11Z,14Z)/0:0); DG(14:0/20:4(5Z,8Z,11Z,14Z)/0:0); DG(14:0/20:4(8Z,11Z,14Z,17Z)/0:0); DG(14:0/20:5(5Z,8Z,11Z,14Z,17Z)/0:0); DG(14:0/22:0/0:0); DG(14:0/22:1(13Z)/0:0); DG(14:0/22:2(13Z,16Z)/0:0); DG(14:0/22:4(7Z,10Z,13Z,16Z)/0:0); DG(14:0/22:5(4Z,7Z,10Z,13Z,16Z)/0:0); DG(14:0/22:5(7Z,10Z,13Z,16Z,19Z)/0:0); DG(14:0/22:6(4Z,7Z,10Z,13Z,16Z,19Z)/0:0); DG(14:0/24:0/0:0); DG(14:0/24:1(15Z)/0:0); DG(14:1(9Z)/14:0/0:0); DG(14:1(9Z)/14:1(9Z)/0:0); DG(14:1(9Z)/15:0/0:0); DG(14:1(9Z)/16:0/0:0); DG(14:1(9Z)/16:1(9Z)/0:0); DG(14:1(9Z)/18:0/0:0); DG(14:1(9Z)/18:1(11Z)/0:0); DG(14:1(9Z)/18:1(9Z)/0:0); DG(14:1(9Z)/18:2(9Z,12Z)/0:0); DG(14:1(9Z)/18:3(6Z,9Z,12Z)/0:0); DG(14:1(9Z)/18:3(9Z,12Z,15Z)/0:0); DG(14:1(9Z)/18:4(6Z,9Z,12Z,15Z)/0:0); DG(14:1(9Z)/20:0/0:0); DG(14:1(9Z)/20:1(11Z)/0:0); DG(14:1(9Z)/20:2(11Z,14Z)/0:0); DG(14:1(9Z)/20:3(5Z,8Z,11Z)/0:0); DG(14:1(9Z)/20:3(8Z,11Z,14Z)/0:0); DG(14:1(9Z)/20:4(5Z,8Z,11Z,14Z)/0:0); DG(14:1(9Z)/20:4(8Z,11Z,14Z,17Z)/0:0); DG(14:1(9Z)/20:5(5Z,8Z,11Z,14Z,17Z)/0:0); DG(14:1(9Z)/22:0/0:0); DG(14:1(9Z)/22:1(13Z)/0:0); DG(14:1(9Z)/22:2(13Z,16Z)/0:0); DG(14:1(9Z)/22:4(7Z,10Z,13Z,16Z)/0:0); DG(14:1(9Z)/22:5(4Z,7Z,10Z,13Z,16Z)/0:0); DG(14:1(9Z)/22:5(7Z,10Z,13Z,16Z,19Z)/0:0); DG(14:1(9Z)/22:6(4Z,7Z,10Z,13Z,16Z,19Z)/0:0); DG(14:1(9Z)/24:0/0:0); DG(14:1(9Z)/24:1(15Z)/0:0); DG(15:0/14:0/0:0); DG(15:0/14:1(9Z)/0:0); DG(15:0/15:0/0:0); DG(15:0/16:0/0:0); DG(15:0/16:1(9Z)/0:0); DG(15:0/18:0/0:0); DG(15:0/18:1(11Z)/0:0); DG(15:0/18:1(9Z)/0:0); DG(15:0/18:2(9Z,12Z)/0:0); DG(15:0/18:3(6Z,9Z,12Z)/0:0); DG(15:0/18:3(9Z,12Z,15Z)/0:0); DG(15:0/18:4(6Z,9Z,12Z,15Z)/0:0); DG(15:0/20:0/0:0); DG(15:0/20:1(11Z)/0:0); DG(15:0/20:2(11Z,14Z)/0:0); DG(15:0/20:3(5Z,8Z,11Z)/0:0); DG(15:0/20:3(8Z,11Z,14Z)/0:0); DG(15:0/20:4(5Z,8Z,11Z,14Z)/0:0); DG(15:0/20:4(8Z,11Z,14Z,17Z)/0:0); DG(15:0/20:5(5Z,8Z,11Z,14Z,17Z)/0:0); DG(15:0/22:0/0:0); DG(15:0/22:1(13Z)/0:0); DG(15:0/22:2(13Z,16Z)/0:0); DG(15:0/22:4(7Z,10Z,13Z,16Z)/0:0); DG(15:0/22:5(4Z,7Z,10Z,13Z,16Z)/0:0); DG(15:0/22:5(7Z,10Z,13Z,16Z,19Z)/0:0); DG(15:0/22:6(4Z,7Z,10Z,13Z,16Z,19Z)/0:0); DG(15:0/24:0/0:0); DG(15:0/24:1(15Z)/0:0); DG(16:0/14:0/0:0); DG(16:0/14:1(9Z)/0:0); DG(16:0/15:0/0:0); DG(16:0/16:0/0:0); DG(16:0/16:1(9Z)/0:0); DG(16:0/18:0/0:0); DG(16:0/18:1(11Z)/0:0); DG(16:0/18:1(9Z)/0:0); DG(16:0/18:2(9Z,12Z)/0:0); DG(16:0/18:3(6Z,9Z,12Z)/0:0); DG(16:0/18:3(9Z,12Z,15Z)/0:0); DG(16:0/18:4(6Z,9Z,12Z,15Z)/0:0); DG(16:0/20:0/0:0); DG(16:0/20:1(11Z)/0:0); DG(16:0/20:2(11Z,14Z)/0:0); DG(16:0/20:3(5Z,8Z,11Z)/0:0); DG(16:0/20:3(8Z,11Z,14Z)/0:0); DG(16:0/20:4(5Z,8Z,11Z,14Z)/0:0); DG(16:0/20:4(8Z,11Z,14Z,17Z)/0:0); DG(16:0/20:5(5Z,8Z,11Z,14Z,17Z)/0:0); DG(16:0/22:0/0:0); DG(16:0/22:1(13Z)/0:0); DG(16:0/22:2(13Z,16Z)/0:0); DG(16:0/22:4(7Z,10Z,13Z,16Z)/0:0); DG(16:0/22:5(4Z,7Z,10Z,13Z,16Z)/0:0); DG(16:0/22:5(7Z,10Z,13Z,16Z,19Z)/0:0); DG(16:0/22:6(4Z,7Z,10Z,13Z,16Z,19Z)/0:0); DG(16:0/24:0/0:0); DG(16:0/24:1(15Z)/0:0); DG(16:1(9Z)/14:0/0:0); DG(16:1(9Z)/14:1(9Z)/0:0); DG(16:1(9Z)/15:0/0:0); DG(16:1(9Z)/16:0/0:0); DG(16:1(9Z)/16:1(9Z)/0:0); DG(16:1(9Z)/18:0/0:0); DG(16:1(9Z)/18:1(11Z)/0:0); DG(16:1(9Z)/18:1(9Z)/0:0); DG(16:1(9Z)/18:2(9Z,12Z)/0:0); DG(16:1(9Z)/18:3(6Z,9Z,12Z)/0:0); DG(16:1(9Z)/18:3(9Z,12Z,15Z)/0:0); DG(16:1(9Z)/18:4(6Z,9Z,12Z,15Z)/0:0); DG(16:1(9Z)/20:0/0:0); DG(16:1(9Z)/20:1(11Z)/0:0); DG(16:1(9Z)/20:2(11Z,14Z)/0:0); DG(16:1(9Z)/20:3(5Z,8Z,11Z)/0:0); DG(16:1(9Z)/20:3(8Z,11Z,14Z)/0:0); DG(16:1(9Z)/20:4(5Z,8Z,11Z,14Z)/0:0); DG(16:1(9Z)/20:4(8Z,11Z,14Z,17Z)/0:0); DG(16:1(9Z)/20:5(5Z,8Z,11Z,14Z,17Z)/0:0); DG(16:1(9Z)/22:0/0:0); DG(16:1(9Z)/22:1(13Z)/0:0); DG(16:1(9Z)/22:2(13Z,16Z)/0:0); DG(16:1(9Z)/22:4(7Z,10Z,13Z,16Z)/0:0); DG(16:1(9Z)/22:5(4Z,7Z,10Z,13Z,16Z)/0:0); DG(16:1(9Z)/22:5(7Z,10Z,13Z,16Z,19Z)/0:0); DG(16:1(9Z)/22:6(4Z,7Z,10Z,13Z,16Z,19Z)/0:0); DG(16:1(9Z)/24:0/0:0); DG(16:1(9Z)/24:1(15Z)/0:0); DG(18:0/14:0/0:0); DG(18:0/14:1(9Z)/0:0); DG(18:0/15:0/0:0); DG(18:0/16:0/0:0); DG(18:0/16:1(9Z)/0:0); DG(18:0/18:0/0:0); DG(18:0/18:1(11Z)/0:0); DG(18:0/18:1(9Z)/0:0); DG(18:0/18:2(9Z,12Z)/0:0); DG(18:0/18:3(6Z,9Z,12Z)/0:0); DG(18:0/18:3(9Z,12Z,15Z)/0:0); DG(18:0/18:4(6Z,9Z,12Z,15Z)/0:0); DG(18:0/20:0/0:0); DG(18:0/20:1(11Z)/0:0); DG(18:0/20:2(11Z,14Z)/0:0); DG(18:0/20:3(5Z,8Z,11Z)/0:0); DG(18:0/20:3(8Z,11Z,14Z)/0:0); DG(18:0/20:4(5Z,8Z,11Z,14Z)/0:0); DG(18:0/20:4(8Z,11Z,14Z,17Z)/0:0); DG(18:0/20:5(5Z,8Z,11Z,14Z,17Z)/0:0); DG(18:0/22:0/0:0); DG(18:0/22:1(13Z)/0:0); DG(18:0/22:2(13Z,16Z)/0:0); DG(18:0/22:4(7Z,10Z,13Z,16Z)/0:0); DG(18:0/22:5(4Z,7Z,10Z,13Z,16Z)/0:0); DG(18:0/22:5(7Z,10Z,13Z,16Z,19Z)/0:0); DG(18:0/22:6(4Z,7Z,10Z,13Z,16Z,19Z)/0:0); DG(18:0/24:0/0:0); DG(18:0/24:1(15Z)/0:0); DG(18:1(11Z)/14:0/0:0); DG(18:1(11Z)/14:1(9Z)/0:0); DG(18:1(11Z)/15:0/0:0); DG(18:1(11Z)/16:0/0:0); DG(18:1(11Z)/16:1(9Z)/0:0); DG(18:1(11Z)/18:0/0:0); DG(18:1(11Z)/18:1(11Z)/0:0); DG(18:1(11Z)/18:1(9Z)/0:0); DG(18:1(11Z)/18:2(9Z,12Z)/0:0); DG(18:1(11Z)/18:3(6Z,9Z,12Z)/0:0); DG(18:1(11Z)/18:3(9Z,12Z,15Z)/0:0); DG(18:1(11Z)/18:4(6Z,9Z,12Z,15Z)/0:0); DG(18:1(11Z)/20:0/0:0); DG(18:1(11Z)/20:1(11Z)/0:0); DG(18:1(11Z)/20:2(11Z,14Z)/0:0); DG(18:1(11Z)/20:3(5Z,8Z,11Z)/0:0); DG(18:1(11Z)/20:3(8Z,11Z,14Z)/0:0); DG(18:1(11Z)/20:4(5Z,8Z,11Z,14Z)/0:0); DG(18:1(11Z)/20:4(8Z,11Z,14Z,17Z)/0:0); DG(18:1(11Z)/20:5(5Z,8Z,11Z,14Z,17Z)/0:0); DG(18:1(11Z)/22:0/0:0); DG(18:1(11Z)/22:1(13Z)/0:0); DG(18:1(11Z)/22:2(13Z,16Z)/0:0); DG(18:1(11Z)/22:4(7Z,10Z,13Z,16Z)/0:0); DG(18:1(11Z)/22:5(4Z,7Z,10Z,13Z,16Z)/0:0); DG(18:1(11Z)/22:5(7Z,10Z,13Z,16Z,19Z)/0:0); DG(18:1(11Z)/22:6(4Z,7Z,10Z,13Z,16Z,19Z)/0:0); DG(18:1(11Z)/24:0/0:0); DG(18:1(11Z)/24:1(15Z)/0:0); DG(18:1(9Z)/14:0/0:0); DG(18:1(9Z)/14:1(9Z)/0:0); DG(18:1(9Z)/15:0/0:0); DG(18:1(9Z)/16:0/0:0); DG(18:1(9Z)/16:1(9Z)/0:0); DG(18:1(9Z)/18:0/0:0); DG(18:1(9Z)/18:1(11Z)/0:0); DG(18:1(9Z)/18:1(9Z)/0:0); DG(18:1(9Z)/18:2(9Z,12Z)/0:0); DG(18:1(9Z)/18:3(6Z,9Z,12Z)/0:0); DG(18:1(9Z)/18:3(9Z,12Z,15Z)/0:0); DG(18:1(9Z)/18:4(6Z,9Z,12Z,15Z)/0:0); DG(18:1(9Z)/20:0/0:0); DG(18:1(9Z)/20:1(11Z)/0:0); DG(18:1(9Z)/20:2(11Z,14Z)/0:0); DG(18:1(9Z)/20:3(5Z,8Z,11Z)/0:0); DG(18:1(9Z)/20:3(8Z,11Z,14Z)/0:0); DG(18:1(9Z)/20:4(5Z,8Z,11Z,14Z)/0:0); DG(18:1(9Z)/20:4(8Z,11Z,14Z,17Z)/0:0); DG(18:1(9Z)/20:5(5Z,8Z,11Z,14Z,17Z)/0:0); DG(18:1(9Z)/22:0/0:0); DG(18:1(9Z)/22:1(13Z)/0:0); DG(18:1(9Z)/22:2(13Z,16Z)/0:0); DG(18:1(9Z)/22:4(7Z,10Z,13Z,16Z)/0:0); DG(18:1(9Z)/22:5(4Z,7Z,10Z,13Z,16Z)/0:0); DG(18:1(9Z)/22:5(7Z,10Z,13Z,16Z,19Z)/0:0); DG(18:1(9Z)/22:6(4Z,7Z,10Z,13Z,16Z,19Z)/0:0); DG(18:1(9Z)/24:0/0:0); DG(18:1(9Z)/24:1(15Z)/0:0); DG(18:2(9Z,12Z)/14:0/0:0); DG(18:2(9Z,12Z)/14:1(9Z)/0:0); DG(18:2(9Z,12Z)/15:0/0:0); DG(18:2(9Z,12Z)/16:0/0:0); DG(18:2(9Z,12Z)/16:1(9Z)/0:0); DG(18:2(9Z,12Z)/18:0/0:0); DG(18:2(9Z,12Z)/18:1(11Z)/0:0); DG(18:2(9Z,12Z)/18:1(9Z)/0:0); DG(18:2(9Z,12Z)/18:2(9Z,12Z)/0:0); DG(18:2(9Z,12Z)/18:3(6Z,9Z,12Z)/0:0); DG(18:2(9Z,12Z)/18:3(9Z,12Z,15Z)/0:0); DG(18:2(9Z,12Z)/18:4(6Z,9Z,12Z,15Z)/0:0); DG(18:2(9Z,12Z)/20:0/0:0); DG(18:2(9Z,12Z)/20:1(11Z)/0:0); DG(18:2(9Z,12Z)/20:2(11Z,14Z)/0:0); DG(18:2(9Z,12Z)/20:3(5Z,8Z,11Z)/0:0); DG(18:2(9Z,12Z)/20:3(8Z,11Z,14Z)/0:0); DG(18:2(9Z,12Z)/20:4(5Z,8Z,11Z,14Z)/0:0); DG(18:2(9Z,12Z)/20:4(8Z,11Z,14Z,17Z)/0:0); DG(18:2(9Z,12Z)/20:5(5Z,8Z,11Z,14Z,17Z)/0:0); DG(18:2(9Z,12Z)/22:0/0:0); DG(18:2(9Z,12Z)/22:1(13Z)/0:0); DG(18:2(9Z,12Z)/22:2(13Z,16Z)/0:0); DG(18:2(9Z,12Z)/22:4(7Z,10Z,13Z,16Z)/0:0); DG(18:2(9Z,12Z)/22:5(4Z,7Z,10Z,13Z,16Z)/0:0); DG(18:2(9Z,12Z)/22:5(7Z,10Z,13Z,16Z,19Z)/0:0); DG(18:2(9Z,12Z)/22:6(4Z,7Z,10Z,13Z,16Z,19Z)/0:0); DG(18:2(9Z,12Z)/24:0/0:0); DG(18:2(9Z,12Z)/24:1(15Z)/0:0); DG(18:3(6Z,9Z,12Z)/14:0/0:0); DG(18:3(6Z,9Z,12Z)/14:1(9Z)/0:0); DG(18:3(6Z,9Z,12Z)/15:0/0:0); DG(18:3(6Z,9Z,12Z)/16:0/0:0); DG(18:3(6Z,9Z,12Z)/16:1(9Z)/0:0); DG(18:3(6Z,9Z,12Z)/18:0/0:0); DG(18:3(6Z,9Z,12Z)/18:1(11Z)/0:0); DG(18:3(6Z,9Z,12Z)/18:1(9Z)/0:0); DG(18:3(6Z,9Z,12Z)/18:2(9Z,12Z)/0:0); DG(18:3(6Z,9Z,12Z)/18:3(6Z,9Z,12Z)/0:0); DG(18:3(6Z,9Z,12Z)/18:3(9Z,12Z,15Z)/0:0); DG(18:3(6Z,9Z,12Z)/18:4(6Z,9Z,12Z,15Z)/0:0); DG(18:3(6Z,9Z,12Z)/20:0/0:0); DG(18:3(6Z,9Z,12Z)/20:1(11Z)/0:0); DG(18:3(6Z,9Z,12Z)/20:2(11Z,14Z)/0:0); DG(18:3(6Z,9Z,12Z)/20:3(5Z,8Z,11Z)/0:0); DG(18:3(6Z,9Z,12Z)/20:3(8Z,11Z,14Z)/0:0); DG(18:3(6Z,9Z,12Z)/20:4(5Z,8Z,11Z,14Z)/0:0); DG(18:3(6Z,9Z,12Z)/20:4(8Z,11Z,14Z,17Z)/0:0); DG(18:3(6Z,9Z,12Z)/20:5(5Z,8Z,11Z,14Z,17Z)/0:0); DG(18:3(6Z,9Z,12Z)/22:0/0:0); DG(18:3(6Z,9Z,12Z)/22:1(13Z)/0:0); DG(18:3(6Z,9Z,12Z)/22:2(13Z,16Z)/0:0); DG(18:3(6Z,9Z,12Z)/22:4(7Z,10Z,13Z,16Z)/0:0); DG(18:3(6Z,9Z,12Z)/22:5(4Z,7Z,10Z,13Z,16Z)/0:0); DG(18:3(6Z,9Z,12Z)/22:5(7Z,10Z,13Z,16Z,19Z)/0:0); DG(18:3(6Z,9Z,12Z)/22:6(4Z,7Z,10Z,13Z,16Z,19Z)/0:0); DG(18:3(6Z,9Z,12Z)/24:0/0:0); DG(18:3(6Z,9Z,12Z)/24:1(15Z)/0:0); DG(18:3(9Z,12Z,15Z)/14:0/0:0); DG(18:3(9Z,12Z,15Z)/14:1(9Z)/0:0); DG(18:3(9Z,12Z,15Z)/15:0/0:0); DG(18:3(9Z,12Z,15Z)/16:0/0:0); DG(18:3(9Z,12Z,15Z)/16:1(9Z)/0:0); DG(18:3(9Z,12Z,15Z)/18:0/0:0); DG(18:3(9Z,12Z,15Z)/18:1(11Z)/0:0); DG(18:3(9Z,12Z,15Z)/18:1(9Z)/0:0); DG(18:3(9Z,12Z,15Z)/18:2(9Z,12Z)/0:0); DG(18:3(9Z,12Z,15Z)/18:3(6Z,9Z,12Z)/0:0); DG(18:3(9Z,12Z,15Z)/18:3(9Z,12Z,15Z)/0:0); DG(18:3(9Z,12Z,15Z)/18:4(6Z,9Z,12Z,15Z)/0:0); DG(18:3(9Z,12Z,15Z)/20:0/0:0); DG(18:3(9Z,12Z,15Z)/20:1(11Z)/0:0); DG(18:3(9Z,12Z,15Z)/20:2(11Z,14Z)/0:0); DG(18:3(9Z,12Z,15Z)/20:3(5Z,8Z,11Z)/0:0); DG(18:3(9Z,12Z,15Z)/20:3(8Z,11Z,14Z)/0:0); DG(18:3(9Z,12Z,15Z)/20:4(5Z,8Z,11Z,14Z)/0:0); DG(18:3(9Z,12Z,15Z)/20:4(8Z,11Z,14Z,17Z)/0:0); DG(18:3(9Z,12Z,15Z)/20:5(5Z,8Z,11Z,14Z,17Z)/0:0); DG(18:3(9Z,12Z,15Z)/22:0/0:0); DG(18:3(9Z,12Z,15Z)/22:1(13Z)/0:0); DG(18:3(9Z,12Z,15Z)/22:2(13Z,16Z)/0:0); DG(18:3(9Z,12Z,15Z)/22:4(7Z,10Z,13Z,16Z)/0:0); DG(18:3(9Z,12Z,15Z)/22:5(4Z,7Z,10Z,13Z,16Z)/0:0); DG(18:3(9Z,12Z,15Z)/22:5(7Z,10Z,13Z,16Z,19Z)/0:0); DG(18:3(9Z,12Z,15Z)/22:6(4Z,7Z,10Z,13Z,16Z,19Z)/0:0); DG(18:3(9Z,12Z,15Z)/24:0/0:0); DG(18:3(9Z,12Z,15Z)/24:1(15Z)/0:0); DG(18:4(6Z,9Z,12Z,15Z)/14:0/0:0); DG(18:4(6Z,9Z,12Z,15Z)/14:1(9Z)/0:0); DG(18:4(6Z,9Z,12Z,15Z)/15:0/0:0); DG(18:4(6Z,9Z,12Z,15Z)/16:0/0:0); DG(18:4(6Z,9Z,12Z,15Z)/16:1(9Z)/0:0); DG(18:4(6Z,9Z,12Z,15Z)/18:0/0:0); DG(18:4(6Z,9Z,12Z,15Z)/18:1(11Z)/0:0); DG(18:4(6Z,9Z,12Z,15Z)/18:1(9Z)/0:0); DG(18:4(6Z,9Z,12Z,15Z)/18:2(9Z,12Z)/0:0); DG(18:4(6Z,9Z,12Z,15Z)/18:3(6Z,9Z,12Z)/0:0); DG(18:4(6Z,9Z,12Z,15Z)/18:3(9Z,12Z,15Z)/0:0); DG(18:4(6Z,9Z,12Z,15Z)/18:4(6Z,9Z,12Z,15Z)/0:0); DG(18:4(6Z,9Z,12Z,15Z)/20:0/0:0); DG(18:4(6Z,9Z,12Z,15Z)/20:1(11Z)/0:0); DG(18:4(6Z,9Z,12Z,15Z)/20:2(11Z,14Z)/0:0); DG(18:4(6Z,9Z,12Z,15Z)/20:3(5Z,8Z,11Z)/0:0); DG(18:4(6Z,9Z,12Z,15Z)/20:3(8Z,11Z,14Z)/0:0); DG(18:4(6Z,9Z,12Z,15Z)/20:4(5Z,8Z,11Z,14Z)/0:0); DG(18:4(6Z,9Z,12Z,15Z)/20:4(8Z,11Z,14Z,17Z)/0:0); DG(18:4(6Z,9Z,12Z,15Z)/20:5(5Z,8Z,11Z,14Z,17Z)/0:0); DG(18:4(6Z,9Z,12Z,15Z)/22:0/0:0); DG(18:4(6Z,9Z,12Z,15Z)/22:1(13Z)/0:0); DG(18:4(6Z,9Z,12Z,15Z)/22:2(13Z,16Z)/0:0); DG(18:4(6Z,9Z,12Z,15Z)/22:4(7Z,10Z,13Z,16Z)/0:0); DG(18:4(6Z,9Z,12Z,15Z)/22:5(4Z,7Z,10Z,13Z,16Z)/0:0); DG(18:4(6Z,9Z,12Z,15Z)/22:5(7Z,10Z,13Z,16Z,19Z)/0:0); DG(18:4(6Z,9Z,12Z,15Z)/22:6(4Z,7Z,10Z,13Z,16Z,19Z)/0:0); DG(18:4(6Z,9Z,12Z,15Z)/24:0/0:0); DG(18:4(6Z,9Z,12Z,15Z)/24:1(15Z)/0:0); DG(20:0/14:0/0:0); DG(20:0/14:1(9Z)/0:0); DG(20:0/15:0/0:0); DG(20:0/16:0/0:0); DG(20:0/16:1(9Z)/0:0); DG(20:0/18:0/0:0); DG(20:0/18:1(11Z)/0:0); DG(20:0/18:1(9Z)/0:0); DG(20:0/18:2(9Z,12Z)/0:0); DG(20:0/18:3(6Z,9Z,12Z)/0:0); DG(20:0/18:3(9Z,12Z,15Z)/0:0); DG(20:0/18:4(6Z,9Z,12Z,15Z)/0:0); DG(20:0/20:0/0:0); DG(20:0/20:1(11Z)/0:0); DG(20:0/20:2(11Z,14Z)/0:0); DG(20:0/20:3(5Z,8Z,11Z)/0:0); DG(20:0/20:3(8Z,11Z,14Z)/0:0); DG(20:0/20:4(5Z,8Z,11Z,14Z)/0:0); DG(20:0/20:4(8Z,11Z,14Z,17Z)/0:0); DG(20:0/20:5(5Z,8Z,11Z,14Z,17Z)/0:0); DG(20:0/22:0/0:0); DG(20:0/22:1(13Z)/0:0); DG(20:0/22:2(13Z,16Z)/0:0); DG(20:0/22:4(7Z,10Z,13Z,16Z)/0:0); DG(20:0/22:5(4Z,7Z,10Z,13Z,16Z)/0:0); DG(20:0/22:5(7Z,10Z,13Z,16Z,19Z)/0:0); DG(20:0/22:6(4Z,7Z,10Z,13Z,16Z,19Z)/0:0); DG(20:0/24:0/0:0); DG(20:0/24:1(15Z)/0:0); DG(20:1(11Z)/14:0/0:0); DG(20:1(11Z)/14:1(9Z)/0:0); DG(20:1(11Z)/15:0/0:0); DG(20:1(11Z)/16:0/0:0); DG(20:1(11Z)/16:1(9Z)/0:0); DG(20:1(11Z)/18:0/0:0); DG(20:1(11Z)/18:1(11Z)/0:0); DG(20:1(11Z)/18:1(9Z)/0:0); DG(20:1(11Z)/18:2(9Z,12Z)/0:0); DG(20:1(11Z)/18:3(6Z,9Z,12Z)/0:0); DG(20:1(11Z)/18:3(9Z,12Z,15Z)/0:0); DG(20:1(11Z)/18:4(6Z,9Z,12Z,15Z)/0:0); DG(20:1(11Z)/20:0/0:0); DG(20:1(11Z)/20:1(11Z)/0:0); DG(20:1(11Z)/20:2(11Z,14Z)/0:0); DG(20:1(11Z)/20:3(5Z,8Z,11Z)/0:0); DG(20:1(11Z)/20:3(8Z,11Z,14Z)/0:0); DG(20:1(11Z)/20:4(5Z,8Z,11Z,14Z)/0:0); DG(20:1(11Z)/20:4(8Z,11Z,14Z,17Z)/0:0); DG(20:1(11Z)/20:5(5Z,8Z,11Z,14Z,17Z)/0:0); DG(20:1(11Z)/22:0/0:0); DG(20:1(11Z)/22:1(13Z)/0:0); DG(20:1(11Z)/22:2(13Z,16Z)/0:0); DG(20:1(11Z)/22:4(7Z,10Z,13Z,16Z)/0:0); DG(20:1(11Z)/22:5(4Z,7Z,10Z,13Z,16Z)/0:0); DG(20:1(11Z)/22:5(7Z,10Z,13Z,16Z,19Z)/0:0); DG(20:1(11Z)/22:6(4Z,7Z,10Z,13Z,16Z,19Z)/0:0); DG(20:1(11Z)/24:0/0:0); DG(20:1(11Z)/24:1(15Z)/0:0); DG(20:2(11Z,14Z)/14:0/0:0); DG(20:2(11Z,14Z)/14:1(9Z)/0:0); DG(20:2(11Z,14Z)/15:0/0:0); DG(20:2(11Z,14Z)/16:0/0:0); DG(20:2(11Z,14Z)/16:1(9Z)/0:0); DG(20:2(11Z,14Z)/18:0/0:0); DG(20:2(11Z,14Z)/18:1(11Z)/0:0); DG(20:2(11Z,14Z)/18:1(9Z)/0:0); DG(20:2(11Z,14Z)/18:2(9Z,12Z)/0:0); DG(20:2(11Z,14Z)/18:3(6Z,9Z,12Z)/0:0); DG(20:2(11Z,14Z)/18:3(9Z,12Z,15Z)/0:0); DG(20:2(11Z,14Z)/18:4(6Z,9Z,12Z,15Z)/0:0); DG(20:2(11Z,14Z)/20:0/0:0); DG(20:2(11Z,14Z)/20:1(11Z)/0:0); DG(20:2(11Z,14Z)/20:2(11Z,14Z)/0:0); DG(20:2(11Z,14Z)/20:3(5Z,8Z,11Z)/0:0); DG(20:2(11Z,14Z)/20:3(8Z,11Z,14Z)/0:0); DG(20:2(11Z,14Z)/20:4(5Z,8Z,11Z,14Z)/0:0); DG(20:2(11Z,14Z)/20:4(8Z,11Z,14Z,17Z)/0:0); DG(20:2(11Z,14Z)/20:5(5Z,8Z,11Z,14Z,17Z)/0:0); DG(20:2(11Z,14Z)/22:0/0:0); DG(20:2(11Z,14Z)/22:1(13Z)/0:0); DG(20:2(11Z,14Z)/22:2(13Z,16Z)/0:0); DG(20:2(11Z,14Z)/22:4(7Z,10Z,13Z,16Z)/0:0); DG(20:2(11Z,14Z)/22:5(4Z,7Z,10Z,13Z,16Z)/0:0); DG(20:2(11Z,14Z)/22:5(7Z,10Z,13Z,16Z,19Z)/0:0); DG(20:2(11Z,14Z)/22:6(4Z,7Z,10Z,13Z,16Z,19Z)/0:0); DG(20:2(11Z,14Z)/24:0/0:0); DG(20:2(11Z,14Z)/24:1(15Z)/0:0); DG(20:3(5Z,8Z,11Z)/14:0/0:0); DG(20:3(5Z,8Z,11Z)/14:1(9Z)/0:0); DG(20:3(5Z,8Z,11Z)/15:0/0:0); DG(20:3(5Z,8Z,11Z)/16:0/0:0); DG(20:3(5Z,8Z,11Z)/16:1(9Z)/0:0); DG(20:3(5Z,8Z,11Z)/18:0/0:0); DG(20:3(5Z,8Z,11Z)/18:1(11Z)/0:0); DG(20:3(5Z,8Z,11Z)/18:1(9Z)/0:0); DG(20:3(5Z,8Z,11Z)/18:2(9Z,12Z)/0:0); DG(20:3(5Z,8Z,11Z)/18:3(6Z,9Z,12Z)/0:0); DG(20:3(5Z,8Z,11Z)/18:3(9Z,12Z,15Z)/0:0); DG(20:3(5Z,8Z,11Z)/18:4(6Z,9Z,12Z,15Z)/0:0); DG(20:3(5Z,8Z,11Z)/20:0/0:0); DG(20:3(5Z,8Z,11Z)/20:1(11Z)/0:0); DG(20:3(5Z,8Z,11Z)/20:2(11Z,14Z)/0:0); DG(20:3(5Z,8Z,11Z)/20:3(5Z,8Z,11Z)/0:0); DG(20:3(5Z,8Z,11Z)/20:3(8Z,11Z,14Z)/0:0); DG(20:3(5Z,8Z,11Z)/20:4(5Z,8Z,11Z,14Z)/0:0); DG(20:3(5Z,8Z,11Z)/20:4(8Z,11Z,14Z,17Z)/0:0); DG(20:3(5Z,8Z,11Z)/20:5(5Z,8Z,11Z,14Z,17Z)/0:0); DG(20:3(5Z,8Z,11Z)/22:0/0:0); DG(20:3(5Z,8Z,11Z)/22:1(13Z)/0:0); DG(20:3(5Z,8Z,11Z)/22:2(13Z,16Z)/0:0); DG(20:3(5Z,8Z,11Z)/22:4(7Z,10Z,13Z,16Z)/0:0); DG(20:3(5Z,8Z,11Z)/22:5(4Z,7Z,10Z,13Z,16Z)/0:0); DG(20:3(5Z,8Z,11Z)/22:5(7Z,10Z,13Z,16Z,19Z)/0:0); DG(20:3(5Z,8Z,11Z)/22:6(4Z,7Z,10Z,13Z,16Z,19Z)/0:0); DG(20:3(5Z,8Z,11Z)/24:0/0:0); DG(20:3(5Z,8Z,11Z)/24:1(15Z)/0:0); DG(20:3(8Z,11Z,14Z)/14:0/0:0); DG(20:3(8Z,11Z,14Z)/14:1(9Z)/0:0); DG(20:3(8Z,11Z,14Z)/15:0/0:0); DG(20:3(8Z,11Z,14Z)/16:0/0:0); DG(20:3(8Z,11Z,14Z)/16:1(9Z)/0:0); DG(20:3(8Z,11Z,14Z)/18:0/0:0); DG(20:3(8Z,11Z,14Z)/18:1(11Z)/0:0); DG(20:3(8Z,11Z,14Z)/18:1(9Z)/0:0); DG(20:3(8Z,11Z,14Z)/18:2(9Z,12Z)/0:0); DG(20:3(8Z,11Z,14Z)/18:3(6Z,9Z,12Z)/0:0); DG(20:3(8Z,11Z,14Z)/18:3(9Z,12Z,15Z)/0:0); DG(20:3(8Z,11Z,14Z)/18:4(6Z,9Z,12Z,15Z)/0:0); DG(20:3(8Z,11Z,14Z)/20:0/0:0); DG(20:3(8Z,11Z,14Z)/20:1(11Z)/0:0); DG(20:3(8Z,11Z,14Z)/20:2(11Z,14Z)/0:0); DG(20:3(8Z,11Z,14Z)/20:3(5Z,8Z,11Z)/0:0)